Path2Models BMID000000140485: Novobiocin biosynthesis
Organism: Atopobium parvulum (strain ATCC 33793 / DSM 20469 / JCM 10300 / VPI 0546)
1 reaction and 1 gene.
The model assigns no subsystems; reactions are grouped by the KEGG pathway of their KEGG reaction, so a group may be only a fragment of its pathway. Arrows are two-way because the pipeline did not curate directions.

- 2-oxoglutarate + L-tyrosine zwitterion <-> 3-(4-hydroxyphenyl)pyruvate + L-glutamate in the intracellular. L-tyrosine:2-oxoglutarate aminotransferase (EC 2.6.1.1, 2.6.1.5, 2.6.1.57, 2.6.1.9), encoded by APAR_RS00565 [Apar_0108].